One subsystem of Clostridium_sp_M62 (aitorres2/Analysis-of-Metabolic-Interactions-in-a-Synthetic-Consortium-Including-Butyrogenic-Gut-Microbes), a genome-scale metabolic model of an organism or community that the file does not name: 33 reactions.

- ATP + CoA + Butyrate → PPi + H+ + AMP + Butyryl-CoA in the cytosol. Butanoate:CoA ligase (AMP-forming) (EC 6.2.1.3), no gene assigned.
- ATP + CoA + Palmitate → PPi + H+ + AMP + Palmitoyl-CoA in the cytosol. Palmitate:CoA ligase (AMP-forming) (EC 6.2.1.3), no gene assigned.
- ATP + CoA + fa1 → PPi + AMP + fa1coa in the cytosol. FACOAL140(ISO) (EC 6.2.1.3), no gene assigned.
- ATP + CoA + fa4 → PPi + AMP + fa4coa in the cytosol. FACOAL150(anteiso) (EC 6.2.1.3), no gene assigned.
- ATP + CoA + fa3 → PPi + AMP + fa3coa in the cytosol. FACOAL150(ISO) (EC 6.2.1.3), no gene assigned.
- ATP + CoA + fa6 → PPi + AMP + fa6coa in the cytosol. FACOAL160(ISO) (EC 6.2.1.3), no gene assigned.
- ATP + CoA + fa12 → PPi + AMP + fa12coa in the cytosol. FACOAL170(anteiso) (EC 6.2.1.3), no gene assigned.
- ATP + CoA + fa11 → PPi + AMP + fa11coa in the cytosol. FACOAL170(ISO) (EC 6.2.1.3), no gene assigned.
- ATP + CoA + Myristic acid → PPi + H+ + AMP + Myristoyl-CoA in the cytosol. acyl-coenzyme A ligase (EC 6.2.1.3), no gene assigned.
- ATP [cytosol] + CoA [cytosol] + H+ [extracellular space] + Decanoate [extracellular space] → PPi [cytosol] + 2 H+ [cytosol] + AMP [cytosol] + Decanoyl-CoA [cytosol]. fatty-acid-CoA ligase (decanoate transport via vectoral Co-A coupling) (EC 6.2.1.3), no gene assigned.
- ATP [cytosol] + CoA [cytosol] + H+ [extracellular space] + ddca [extracellular space] → PPi [cytosol] + 2 H+ [cytosol] + AMP [cytosol] + Lauroyl-CoA [cytosol]. fatty-acid-CoA ligase (dodecanoate transport via vectoral Co-A coupling) (EC 6.2.1.3), no gene assigned.
- ATP [cytosol] + CoA [cytosol] + H+ [extracellular space] + Myristic acid [extracellular space] → PPi [cytosol] + 2 H+ [cytosol] + AMP [cytosol] + Myristoyl-CoA [cytosol]. fatty-acid-CoA ligase (tetradecanoate transport via vectoral Co-A coupling) (EC 6.2.1.3), no gene assigned.
- ATP [cytosol] + CoA [cytosol] + H+ [extracellular space] + tetradecenoate [extracellular space] → PPi [cytosol] + H+ [cytosol] + AMP [cytosol] + Tetradecenoyl-CoA [cytosol]. fatty-acid-CoA ligase (tetradecenoate transport via vectoral Co-A coupling) (EC 6.2.1.3), no gene assigned.
- ATP [cytosol] + CoA [cytosol] + H+ [extracellular space] + Palmitate [extracellular space] → PPi [cytosol] + 2 H+ [cytosol] + AMP [cytosol] + Palmitoyl-CoA [cytosol]. fatty-acid-CoA ligase (hexadecanoate transport via vectoral Co-A coupling) (EC 6.2.1.3), no gene assigned.
- ATP [cytosol] + CoA [cytosol] + H+ [extracellular space] + hexadecenoate [extracellular space] → PPi [cytosol] + H+ [cytosol] + AMP [cytosol] + Hexadecenoyl-CoA [cytosol]. fatty-acid-CoA ligase (hexadecenoate transport via vectoral Co-A coupling) (EC 6.2.1.3), no gene assigned.
- ATP [cytosol] + CoA [cytosol] + H+ [extracellular space] + ocdca [extracellular space] → PPi [cytosol] + 2 H+ [cytosol] + AMP [cytosol] + strcoa [cytosol]. fatty-acid-CoA ligase (octadecanoate transport via vectoral Co-A coupling) (EC 6.2.1.3), no gene assigned.
- ATP [cytosol] + CoA [cytosol] + H+ [extracellular space] + octadecenoate [extracellular space] → PPi [cytosol] + H+ [cytosol] + AMP [cytosol] + Octadecenoyl-CoA [cytosol]. fatty-acid-CoA ligase (octadecenoate transport via vectoral Co-A coupling) (EC 6.2.1.3), no gene assigned.
- ATP [cytosol] + CoA [cytosol] + H+ [extracellular space] + Hexanoate [extracellular space] → PPi [cytosol] + 2 H+ [cytosol] + AMP [cytosol] + Hexanoyl-CoA [cytosol]. fatty-acid-CoA ligase (hexanoate transport via vectoral Co-A coupling) (EC 6.2.1.3), no gene assigned.
- ATP [cytosol] + CoA [cytosol] + H+ [extracellular space] + octanoate [extracellular space] → PPi [cytosol] + 2 H+ [cytosol] + AMP [cytosol] + Octanoyl-CoA [cytosol]. fatty-acid-CoA ligase (octanoate transport via vectoral Co-A coupling) (EC 6.2.1.3), no gene assigned.
- ATP + CoA + octanoate → PPi + H+ + AMP + Octanoyl-CoA in the cytosol. octanoyl-CoA ligase (EC 6.2.1.3), no gene assigned.
- ATP + CoA + octadecynoate → PPi + AMP + Octadecynoyl-CoA in the cytosol. fatty-acid--CoA ligase (octadecynoate) (EC 6.2.1.3), no gene assigned.
- ATP + CoA + ocdca → PPi + H+ + AMP + strcoa in the cytosol. acyl-coenzyme A ligase (EC 6.2.1.3), no gene assigned.
- ATP + CoA + ddca → PPi + H+ + AMP + Lauroyl-CoA in the cytosol. acyl-coenzyme A ligase (EC 6.2.1.3), no gene assigned.
- ATP + CoA + Decanoate → PPi + H+ + AMP + Decanoyl-CoA in the cytosol. fatty-acid--CoA ligase (decanoate), peroxisomal (EC 6.2.1.3), no gene assigned.
- ATP + CoA + Fatty acid (Iso-C16:1) ⇌ PPi + H+ + AMP + Iso-C16:1 CoA in the cytosol. fatty-acid--CoA ligase (Iso-C16:1) (EC 6.2.1.3), no gene assigned.
- ATP + CoA + Fatty acid (Anteiso-C17:1) ⇌ PPi + H+ + AMP + Anteiso-C17:1 CoA in the cytosol. fatty-acid--CoA ligase (anteiso-C17:1) (EC 6.2.1.3), no gene assigned.
- ATP + CoA + Fatty acid (Iso-C17:1) ⇌ PPi + H+ + AMP + Iso-C17:1 CoA in the cytosol. fatty-acid--CoA ligase (Iso-C17:1) (EC 6.2.1.3), no gene assigned.
- ATP + CoA + fa1 → PPi + AMP + Iso-C14:0 CoA in the cytosol. fatty-acid--CoA ligase (Iso-C14:0) (EC 6.2.1.3), no gene assigned.
- ATP + CoA + fa4 → PPi + AMP + Anteiso-C15:0 CoA in the cytosol. fatty-acid--CoA ligase (anteiso-C15:0) (EC 6.2.1.3), no gene assigned.
- ATP + CoA + fa3 → PPi + AMP + Iso-C15:0 CoA in the cytosol. fatty-acid--CoA ligase (Iso-C15:0) (EC 6.2.1.3), no gene assigned.
- ATP + CoA + fa6 → PPi + AMP + Iso-C16:0 CoA in the cytosol. fatty-acid--CoA ligase (Iso-C16:0) (EC 6.2.1.3), no gene assigned.
- ATP + CoA + fa11 → PPi + AMP + Iso-C17:0 CoA in the cytosol. fatty-acid--CoA ligase (Iso-C17:0) (EC 6.2.1.3), no gene assigned.
- ATP + CoA + Oleate → PPi + H+ + AMP + cis-octadec-9-enoyl-coa in the cytosol. acyl coa transferase (c18:1(c9)) (EC 6.2.1.3), no gene assigned.

Subsystem: stearate biosynthesis I (animals and fungi)